Cardiolipin Biosynthesis CL(i-13:0/14:0/i-17:0/20:0) (SMP0677558)

Organism: Rattus norvegicus
Category: Metabolite Pathway / Metabolic
Propagated by homology from SMP0231570

Summary
Cardiolipin (CL) is an important component of the inner mitochondrial membrane where it constitutes about 20% of the total lipid composition. It is essential for the optimal function of numerous enzymes that are involved in mitochondrial energy metabolism (Wikipedia). Cardiolipin biosynthesis occurs mainly in the mitochondria, but there also exists an alternative synthesis route for CDP-diacylglycerol that takes place in the endoplasmic reticulum. This second route may supplement this pathway. All membrane-localized enzymes are coloured dark green in the image. First, dihydroxyacetone phosphate (or glycerone phosphate) from glycolysis is used by the cytosolic enzyme glycerol-3-phosphate dehydrogenase [NAD(+)] to synthesize sn-glycerol 3-phosphate. Second, the mitochondrial outer membrane enzyme glycerol-3-phosphate acyltransferase esterifies an acyl-group to the sn-1 position of sn-glycerol 3-phosphate to form 1-acyl-sn-glycerol 3-phosphate (lysophosphatidic acid or LPA). Third, the enzyme 1-acyl-sn-glycerol-3-phosphate acyltransferase converts LPA into phosphatidic acid (PA or 1,2-diacyl-sn-glycerol 3-phosphate) by esterifying an acyl-group to the sn-2 position of the glycerol backbone. PA is then transferred to the inner mitochondrial membrane to continue cardiolipin synthesis. Fourth, magnesium-dependent phosphatidate cytidylyltransferase catalyzes the conversion of PA into CDP-diacylglycerol. Fifth, CDP-diacylglycerol--glycerol-3-phosphate 3-phosphatidyltransferase synthesizes phosphatidylglycerophosphate (PGP). Sixth, phosphatidylglycerophosphatase and protein-tyrosine phosphatase dephosphorylates PGP to form phosphatidylglycerol (PG). Last, cardiolipin synthase catalyzes the synthesis of cardiolipin by transferring a phosphatidyl group from a second CDP-diacylglycerol to PG. It requires a divalent metal cation cofactor.

References
PMID 15057822, PMID 22673903, PMID 15489334, PMID 15632090